# Ribosome biogenesis in eukaryotes - Bifidobacterium bifidum PRL2010
KEGG pathway bbp03008
Organism: Bifidobacterium bifidum PRL2010 (Prokaryotes > Bacteria > Actinomycetota > Bifidobacterium)
Genes are placed on KEGG's reference pathway by orthology. The organism may not use every step.
Class: Genetic Information Processing > Translation

[Genes]
- rncS (BBPR_0346): RncS Ribonuclease III [K03685; EC 3.1.26.3]
- orn (BBPR_0895): Orn Oligoribonuclease [K13288; EC 3.1.-.-]
- orn (BBPR_1388): Orn Oligoribonuclease [K13288; EC 3.1.-.-]
